A KEGG organism pathway
Organism: Methylorubrum extorquens PA1 (Prokaryotes > Bacteria > Alphaproteobacteria > Methylorubrum)
The steps and any description are KEGG's general ones. This genome's genes are matched to them by orthology.

[Reactions]
* Propenoyl-CoA <=> 3-Hydroxypropionyl-CoA. 3-Hydroxypropionyl-CoA <=> Propenoyl-CoA + H2O (R03045, EC 4.2.1.17). Catalysed by 3-hydroxyacyl-CoA dehydrogenase / enoyl-CoA hydratase / 3-hydroxybutyryl-CoA epimerase: Mext_3241.
* 3-Oxopropanoate => Acetyl-CoA. 3-Oxopropanoate + CoA + NAD+ <=> Acetyl-CoA + CO2 + NADH + H+ (R00705, EC 1.2.1.18, 1.2.1.27). Catalysed by malonate-semialdehyde dehydrogenase (acetylating) / methylmalonate-semialdehyde dehydrogenase: Mext_1282.
* 3-Oxopropanoate => Acetyl-CoA. 3-Oxopropanoate + CoA + NADP+ <=> Acetyl-CoA + CO2 + NADPH + H+ (R00706, EC 1.2.1.18). Catalysed by malonate-semialdehyde dehydrogenase (acetylating) / methylmalonate-semialdehyde dehydrogenase: Mext_1282.
* 3-Oxopropanoate <=> beta-Alanine. L-Alanine + 3-Oxopropanoate <=> Pyruvate + beta-Alanine (R00907, EC 2.6.1.18). Catalysed by beta-alanine--pyruvate transaminase: Mext_1294.
* beta-Alanine => Pantothenate. ATP + (R)-Pantoate + beta-Alanine <=> AMP + Diphosphate + Pantothenate (R02473, EC 6.3.2.1). Catalysed by pantoate--beta-alanine ligase: Mext_2240.
* Malonyl-CoA => Acetyl-CoA. Malonyl-CoA <=> Acetyl-CoA + CO2 (R00233, EC 4.1.1.9). Catalysed by malonyl-CoA decarboxylase: Mext_4728.
* 3-Ureidopropionate <=> beta-Alanine. 3-Ureidopropionate + H2O <=> beta-Alanine + CO2 + Ammonia (R00905, EC 3.5.1.6). Catalysed by beta-ureidopropionase / N-carbamoyl-L-amino-acid hydrolase: Mext_1293, Mext_3752.

[Compounds on the reference map, across all species]
Acetyl-CoA; L-Aspartate; Malonyl-CoA; beta-Alanine; Propanoyl-CoA; Uracil; L-Histidine; 3-Oxopropanoate; Spermidine; 4-Aminobutanoate; Malonate; Carnosine; 5,6-Dihydrouracil; 4-Aminobutyraldehyde; Spermine; Propynoate; Pantothenate; Propenoyl-CoA; 1,3-Diaminopropane; 3-Hydroxypropanoate; N-Acetyl-beta-alanine; beta-Alanyl-N(pi)-methyl-L-histidine; beta-Alanyl-CoA; 3-Ureidopropionate; D-4'-Phosphopantothenate; Quinolinate; beta-Alanyl-L-arginine; beta-Alanyl-L-lysine; 3-Aminopropanal; 3-Hydroxypropionyl-CoA; beta-Nitropropanoate; 3-Aminopropiononitrile

This pathway is beta-Alanine metabolism - Methylorubrum extorquens PA1.
KEGG pathway mex00410
Class: Metabolism > Metabolism of other amino acids

[Related pathways]
* Fatty acid biosynthesis; Pyrimidine metabolism; Alanine, aspartate and glutamate metabolism; Arginine and proline metabolism; Cyanoamino acid metabolism; Propanoate metabolism; Pantothenate and CoA biosynthesis
